AGORA2 Salmonella enterica subsp enterica serovar Enteritidis str 640631: Lysine metabolism
Organism: Salmonella enterica subsp enterica serovar Enteritidis str 640631
22 reactions and 25 genes.

- 2-oxoadipate(2-) + Coenzyme A + Nicotinamide adenine dinucleotide => Carbon dioxide + glutaryl-CoA(5-) + Nicotinamide adenine dinucleotide - reduced in the cytosol. 2-oxodipate:lipoamide 2-oxidoreductase(decarboxylating and acceptor-succinylating), encoded by WP_000972965.1.
- N2-Acetyl-L-aminoadipyl-delta-phosphate + Nicotinamide adenine dinucleotide phosphate - reduced => N2-Acetyl-L-aminoadipate semialdehyde + Nicotinamide adenine dinucleotide phosphate + hydrogenphosphate in the cytosol. Lysine biosynthesis AAA pathway 2/AcetylCoA to Lysine, encoded by WP_001289141.1 or WP_000799940.1 or SEEE0631_RS38180. MetaNetX MNXR22677.
- Water + Lysopine + Nicotinamide adenine dinucleotide phosphate <=> proton + L-lysine + Nicotinamide adenine dinucleotide phosphate - reduced + Pyruvate in the cytosol. N2-(D-1-carboxylethyl)-L-lysine:NADP+ oxidoreductase (L-lysine-forming), encoded by SEEE0631_RS41025 or WP_000412192.1.
- L-lysine <=> (3S)-3,6-Diaminohexanoate in the cytosol. Lysine 2,3-aminomutase (EC 5.4.3.2), encoded by SEEE0631_RS28095. MetaNetX MNXR3345.
- proton + L-lysine => 1,5-Diaminopentane + Carbon dioxide in the cytosol. lysine decarboxylase (EC 4.1.1.18), encoded by (WP_001278580.1 or WP_000978691.1) or SEEE0631_RS31985 or SEEE0631_RS27370. MetaNetX MNXR3346.
- 1,5-Diaminopentane + 2-Oxoglutarate => L-glutamate + Water + proton + Piperideine in the cytosol. Cadaverine aminotranferase, no gene assigned.
- 5-Aminopentanoate + 2-Oxoglutarate <=> L-glutamate + 5-Oxopentanoate in the cytosol. 5-aminopentanoate:2-oxoglutarate aminotransferase (EC 2.6.1.48), no gene assigned. MetaNetX MNXR30727.
- 2-Oxoglutarate + N-Succinyl-LL-2,6-diaminoheptanedioate <=> L-glutamate + N-Succinyl-2-L-amino-6-oxoheptanedioate in the cytosol. succinyldiaminopimelate transaminase (EC 2.6.1.17), encoded by 887066.3.122_8.peg. MetaNetX MNXR32377.
- Water + Nicotinamide adenine dinucleotide + 5-Oxopentanoate <=> Glutarate + 2 proton + Nicotinamide adenine dinucleotide - reduced in the cytosol. glutarate-semialdehyde:NAD+ oxidoreductase (EC 1.2.1.20), no gene assigned. MetaNetX MNXR4009.
- ATP + Coenzyme A + Glutarate => ADP + glutaryl-CoA(5-) + hydrogenphosphate in the cytosol. glutaryl-CoA synthetase (EC 6.2.1.6), no gene assigned.
- 2 Water + Nicotinamide adenine dinucleotide + Piperideine => 5-Aminopentanoate + proton + Nicotinamide adenine dinucleotide - reduced in the cytosol. Piperideine dehydrogenase (EC 1.5.1), no gene assigned.
- L-lysine <=> D-lysine in the cytosol. Lysine racemase, encoded by SEEE0631_RS32925 or SEEE0631_RS41995.
- D-lysine <=> 2,5-Diaminohexanoate in the cytosol. D-2,6-Diaminohexanoic acid 5,6-aminomutase, encoded by WP_000045262.1.
- L-Aspartate 4-semialdehyde + Pyruvate <=> 4-hydroxy-tetrahydrodipicolinate + Water + proton in the cytosol. 4-hydroxy-tetrahydrodipicolinate synthase, encoded by 887066.3.3977.peg.
- 4-hydroxy-tetrahydrodipicolinate + proton + Nicotinamide adenine dinucleotide - reduced <=> Water + Nicotinamide adenine dinucleotide + 2,3,4,5-Tetrahydrodipicolinate in the cytosol. 4-hydroxy-tetrahydrodipicolinate reductase, encoded by 887066.3.553.peg.
- Water + Succinyl-CoA + 2,3,4,5-Tetrahydrodipicolinate => Coenzyme A + N-Succinyl-2-L-amino-6-oxoheptanedioate in the cytosol. tetrahydrodipicolinate succinylase (EC 2.3.1.117), encoded by 887066.3.720.peg. MetaNetX MNXR5036.
- Water + N6-Acetyl-LL-2,6-diaminoheptanedioate <=> LL-2,6-Diaminoheptanedioate + Acetate in the cytosol. N-acetyl-L,L-diaminopimelate deacetylase (EC 3.5.1.47), encoded by 887066.3.3843_17.peg. MetaNetX MNXR6536.
- LL-2,6-Diaminoheptanedioate <=> meso-2,6-Diaminoheptanedioate in the cytosol. diaminopimelate epimerase (EC 5.1.1.7), encoded by WP_001160671.1 or SEEE0631_RS41820. MetaNetX MNXR1432.
- meso-2,6-Diaminoheptanedioate + proton => Carbon dioxide + L-lysine in the cytosol. diaminopimelate decarboxylase (EC 4.1.1.20), encoded by 887066.3.1632_21.peg or 887066.3.1891_21.peg. MetaNetX MNXR1430.
- S-Adenosyl-L-methionine + Peptidyl-L-lysine => Protein N6-Methyl-L-Lysine + S-Adenosyl-L-homocysteine in the cytosol. HMR 6975 (EC 2.1.1.43), encoded by SEEE0631_RS32370. Rhea 51739; KEGG R03875.
- Protein N6-Methyl-L-Lysine + S-Adenosyl-L-methionine => Protein N6,N6-dimethyl-L-lysine + S-Adenosyl-L-homocysteine in the cytosol. S-Adenosyl-L-Methionine:Cytochrome-C-L-Lysine N6-Methyltransferase (EC 2.1.1.43), encoded by SEEE0631_RS32370. Rhea 54199; KEGG R04866.
- Water + N-Succinyl-LL-2,6-diaminoheptanedioate => LL-2,6-Diaminoheptanedioate + Succinate in the cytosol. succinyl-diaminopimelate desuccinylase (EC 3.5.1.18), encoded by 887066.3.3971.peg. MetaNetX MNXR4792.

Genes: WP_000972965.1, 887066.3.553.peg, 887066.3.3977.peg, WP_001289141.1, WP_000799940.1, SEEE0631_RS38180, SEEE0631_RS41025, WP_000412192.1, WP_000045262.1, 887066.3.3843_17.peg, 887066.3.1632_21.peg, 887066.3.1891_21.peg, WP_001160671.1, SEEE0631_RS41820, SEEE0631_RS32370, SEEE0631_RS28095, WP_001278580.1, WP_000978691.1, SEEE0631_RS31985, SEEE0631_RS27370, SEEE0631_RS32925, SEEE0631_RS41995, 887066.3.3971.peg, 887066.3.122_8.peg, 887066.3.720.peg